sucrose degradation III (sucrose invertase) in Streptococcus anginosus C238
Subsystem of Generated by homology with MetaCyc database (JunGeng/Microbiota-D3), a genome-scale metabolic model of Streptococcus anginosus C238. It holds 3 reactions and 4 genes.

1. glucokinase;alpha-D-glucopyranose 6-kinase;ATP:D-glucose 6-phosphotransferase;hexokinase (GLUCOKIN-RXN), EC 2.7.1.1, 2.7.1.2
   ATP + D-Glucose → ADP + D-glucose-6-phosphate + H+  (system)
   Genes: WP_003036699.1 or WP_003036920.1

2. phosphohexose isomerase;phosphoglucose isomerase;glucose-6-phosphate isomerase;Glucose-6-phosphate isomerase;glucose 6-phosphate isomerase (PGLUCISOM-RXN), EC 5.3.1.9
   D-glucose-6-phosphate ⇌ beta-D-fructofuranose 6-phosphate  (system)
   Genes: WP_003036600.1

3. fructokinase;ATP:D-fructose 6-phosphotransferase;manno(fructo)kinase (FRUCTOKINASE-RXN), EC 2.7.1.4
   ATP + beta-D-fructofuranose → ADP + beta-D-fructofuranose 6-phosphate + H+  (system)
   Genes: WP_020999796.1

Genes: WP_003036699.1, WP_003036920.1, WP_020999796.1, WP_003036600.1